One subsystem of miBC2022_Pumilibacter_muris_CLA_AA_M08-draft (thh32/MiMiC2), a genome-scale metabolic model of an organism or community that the file does not name: 32 reactions and 3 genes.

1. Butyryl-[acyl-carrier protein]:malonyl-CoA C-acyltransferase(decarboxylating, oxoacyl- and enoyl-reducing), EC 1.3.1.9
   H+ + NADH + But-2-enoyl-[acyl-carrier protein] -> NAD + Butyryl-ACP  (cytosol)
   Genes: NODE_3_length_264418_cov_367.729160_243712_244857

2. butyryl-[acyl-carrier protein]:malonyl-[acyl-carrier-protein] C-acyltransferase (decarboxylating), EC 2.3.1.179, 2.3.1.41
   H+ + Butyryl-ACP + Malonyl-acyl-carrierprotein- -> CO2 + ACP + 3-Oxohexanoyl-[acp]  (cytosol)
   Genes: NODE_2_length_407529_cov_358.911617_330738_329512 or NODE_2_length_407529_cov_358.911617_333681_332743

3. Tetradecanoyl-[acyl-carrier protein]:malonyl-CoA C-acyltransferase(decarboxylating, oxoacyl- and enoyl-reducing), EC 1.3.1.9
   H+ + NADH + (2E)-Tetradecenoyl-[acp] -> NAD + Myristoyl-ACP  (cytosol)
   Genes: NODE_3_length_264418_cov_367.729160_243712_244857

4. Tetradecanoyl-[acyl-carrier protein]:malonyl-[acyl-carrier-protein] C-acyltransferase (decarboxylating), EC 2.3.1.179, 2.3.1.41
   H+ + Myristoyl-ACP + Malonyl-acyl-carrierprotein- -> CO2 + ACP + 3-oxohexadecanoyl-acp  (cytosol)
   Genes: NODE_2_length_407529_cov_358.911617_330738_329512 or NODE_2_length_407529_cov_358.911617_333681_332743

5. Dodecanoyl-[acyl-carrier protein]:malonyl-CoA C-acyltransferase(decarboxylating, oxoacyl- and enoyl-reducing), EC 1.3.1.9
   H+ + NADH + (2E)-Dodecenoyl-[acp] -> NAD + Dodecanoyl-ACP  (cytosol)
   Genes: NODE_3_length_264418_cov_367.729160_243712_244857

6. dodecanoyl-[acyl-carrier-protein]:malonyl-[acyl-carrier-protein] C-acyltransferase (decarboxylating), EC 2.3.1.179, 2.3.1.41
   H+ + Dodecanoyl-ACP + Malonyl-acyl-carrierprotein- -> CO2 + ACP + 3-oxotetradecanoyl-acp  (cytosol)
   Genes: NODE_2_length_407529_cov_358.911617_330738_329512 or NODE_2_length_407529_cov_358.911617_333681_332743

7. Octanoyl-[acyl-carrier protein]:malonyl-CoA C-acyltransferase(decarboxylating, oxoacyl- and enoyl-reducing), EC 1.3.1.9
   H+ + NADH + (2E)-Octenoyl-[acp] -> NAD + Octanoyl-ACP  (cytosol)
   Genes: NODE_3_length_264418_cov_367.729160_243712_244857

8. Octanoyl-[acyl-carrier protein]:malonyl-[acyl-carrier-protein] C-acyltransferase (decarboxylating), EC 2.3.1.179, 2.3.1.41
   H+ + Octanoyl-ACP + Malonyl-acyl-carrierprotein- -> CO2 + 3-oxodecanoyl-acp + ACP  (cytosol)
   Genes: NODE_2_length_407529_cov_358.911617_330738_329512 or NODE_2_length_407529_cov_358.911617_333681_332743

9. Hexanoyl-[acyl-carrier protein]:malonyl-CoA C-acyltransferase(decarboxylating, oxoacyl- and enoyl-reducing), EC 1.3.1.9
   H+ + NADH + (2E)-Hexenoyl-[acp] -> NAD + Hexanoyl-ACP  (cytosol)
   Genes: NODE_3_length_264418_cov_367.729160_243712_244857

10. hexanoyl-[acyl-carrier protein]:malonyl-[acyl-carrier-protein] C-acyltransferase (decarboxylating), EC 2.3.1.179, 2.3.1.41
   H+ + Hexanoyl-ACP + Malonyl-acyl-carrierprotein- -> CO2 + ACP + 3-oxooctanoyl-acp  (cytosol)
   Genes: NODE_2_length_407529_cov_358.911617_330738_329512 or NODE_2_length_407529_cov_358.911617_333681_332743

11. Decanoyl-[acyl-carrier protein]:malonyl-CoA C-acyltransferase(decarboxylating, oxoacyl- and enoyl-reducing), EC 1.3.1.9
   H+ + NADH + (2E)-Decenoyl-[acp] -> NAD + Decanoyl-ACP  (cytosol)
   Genes: NODE_3_length_264418_cov_367.729160_243712_244857

12. Decanoyl-[acyl-carrier protein]:malonyl-[acyl-carrier-protein] C-acyltransferase (decarboxylating), EC 2.3.1.179, 2.3.1.41
   H+ + Decanoyl-ACP + Malonyl-acyl-carrierprotein- -> CO2 + ACP + 3-oxododecanoyl-acp  (cytosol)
   Genes: NODE_2_length_407529_cov_358.911617_330738_329512 or NODE_2_length_407529_cov_358.911617_333681_332743

13. Hexadecanoyl-[acyl-carrier protein]:malonyl-CoA C-acyltransferase(decarboxylating, oxoacyl- and enoyl-reducing), EC 1.3.1.9
   H+ + NADH + (2E)-Hexadecenoyl-[acp] -> NAD + hexadecanoyl-acp  (cytosol)
   Genes: NODE_3_length_264418_cov_367.729160_243712_244857

14. acyl-[acyl-carrier-protein]:NAD+ oxidoreductase, EC 1.3.1.9
   H+ + NADH + trans-2,3-Dehydroacyl-[acyl-carrier protein] -> NAD + Acyl-[acyl-carrier protein]  (cytosol)
   Genes: NODE_3_length_264418_cov_367.729160_243712_244857

15. rxn07579, EC 1.3.1.9
   H+ + NADH + (2E)-Octadecenoyl-[acp] -> NAD + Stearoyl-[acyl-carrier protein]  (cytosol)
   Genes: NODE_3_length_264418_cov_367.729160_243712_244857

16. 3-oxoacyl-[acyl-carrier-protein] synthase (n-C12:1), EC 2.3.1.179, 2.3.1.41
   H+ + Malonyl-acyl-carrierprotein- + cis-dec-3-enoyl-[acyl-carrier protein] -> CO2 + ACP + 3-oxo-cis-dodec-5-enoyl-[acyl-carrier protein]  (cytosol)
   Genes: NODE_2_length_407529_cov_358.911617_330738_329512

17. enoyl-[acyl-carrier-protein] reductase (NADH) (n-C12:1), EC 1.3.1.9
   H+ + NADH + trans-3-cis-5-dodecenoyl-[acyl-carrier protein] <-> NAD + cis-dodec-5-enoyl-[acyl-carrier protein]  (cytosol)
   Genes: NODE_3_length_264418_cov_367.729160_243712_244857

18. 3-oxoacyl-[acyl-carrier-protein] synthase (n-C14:1), EC 2.3.1.179, 2.3.1.41
   H+ + Malonyl-acyl-carrierprotein- + cis-dodec-5-enoyl-[acyl-carrier protein] -> CO2 + ACP + 3-oxo-cis-myristol-7-eoyl-[acyl-carrier protein]  (cytosol)
   Genes: NODE_2_length_407529_cov_358.911617_330738_329512

19. enoyl-[acyl-carrier-protein] reductase (NADH) (n-C14:1), EC 1.3.1.9
   H+ + NADH + trans-3-cis-7-myristoleoyl-[acyl-carrier protein] <-> NAD + Tetradecenoyl-ACP  (cytosol)
   Genes: NODE_3_length_264418_cov_367.729160_243712_244857

20. 3-oxoacyl-[acyl-carrier-protein] synthase (n-C16:1), EC 2.3.1.179, 2.3.1.41
   H+ + Malonyl-acyl-carrierprotein- + Tetradecenoyl-ACP -> CO2 + ACP + 3-oxo-cis-palm-9-eoyl-[acyl-carrier protein]  (cytosol)
   Genes: NODE_2_length_407529_cov_358.911617_330738_329512

21. trans hexadecenoyl-[acp] reductase, EC 1.3.1.9
   H+ + NADH + (2E)-Hexadecenoyl-[acp] -> NAD + Palmitoyl-ACP  (cytosol)
   Genes: NODE_3_length_264418_cov_367.729160_243712_244857

22. 3-oxoacyl-[acyl-carrier-protein] synthase (n-C18:0), EC 2.3.1.179, 2.3.1.41
   H+ + Malonyl-acyl-carrierprotein- + Palmitoyl-ACP -> CO2 + ACP + 3-Oxooctadecanoyl-[acyl-carrier protein]  (cytosol)
   Genes: NODE_2_length_407529_cov_358.911617_330738_329512

23. enoyl-[acyl-carrier-protein] reductase (NADH) (n-C16:1), EC 1.3.1.9
   H+ + NADH + trans-3-cis-9-palmitoleoyl-[acyl-carrier protein] <-> NAD + Hexadecenoyl-ACP  (cytosol)
   Genes: NODE_3_length_264418_cov_367.729160_243712_244857

24. 3-oxoacyl-[acyl-carrier-protein] synthase (n-C18:1), EC 2.3.1.179, 2.3.1.41
   H+ + Malonyl-acyl-carrierprotein- + Hexadecenoyl-ACP -> CO2 + ACP + 3-oxo-cis-vacc-11-enoyl-[acyl-carrier protein]  (cytosol)
   Genes: NODE_2_length_407529_cov_358.911617_330738_329512

25. enoyl-[acyl-carrier-protein] reductase (NADH) (n-C18:1), EC 1.3.1.9
   H+ + NADH + trans-3-cis-11-vacceoyl-[acyl-carrier protein] <-> NAD + Octadecenoyl-ACP  (cytosol)
   Genes: NODE_3_length_264418_cov_367.729160_243712_244857

26. b-ketoacyl synthetase (Iso-C14:0), EC 2.3.1.179, 2.3.1.41
   12 H+ + 8 NADPH + 4 Malonyl-acyl-carrierprotein- + Iso-C6:0 ACP -> 4 CO2 + 4 H2O + 8 NADP + 4 ACP + Iso-C14:0 ACP  (cytosol)
   Genes: NODE_2_length_407529_cov_358.911617_330738_329512

27. b-ketoacyl synthetase (Iso-C15:0), EC 2.3.1.179, 2.3.1.41
   12 H+ + 8 NADPH + 4 Malonyl-acyl-carrierprotein- + Iso-C7:0 ACP -> 4 CO2 + 4 H2O + 8 NADP + 4 ACP + iso-C15:0 ACP  (cytosol)
   Genes: NODE_2_length_407529_cov_358.911617_330738_329512

28. b-ketoacyl synthetase (C15:0), EC 2.3.1.179, 2.3.1.41
   15 H+ + 10 NADPH + 5 Malonyl-acyl-carrierprotein- + Fatty Acid (n-C5:0 ACP) -> 5 CO2 + 5 H2O + 10 NADP + 5 ACP + pentadecanoyl-ACP (n-C15:0ACP)  (cytosol)
   Genes: NODE_2_length_407529_cov_358.911617_330738_329512

29. b-ketoacyl synthetase (Iso-C16:0), EC 2.3.1.179, 2.3.1.41
   15 H+ + 10 NADPH + 5 Malonyl-acyl-carrierprotein- + Iso-C6:0 ACP -> 5 CO2 + 5 H2O + 10 NADP + 5 ACP + Iso-C16:0 ACP  (cytosol)
   Genes: NODE_2_length_407529_cov_358.911617_330738_329512

30. b-ketoacyl synthetase (C17:0), EC 2.3.1.179, 2.3.1.41
   18 H+ + 12 NADPH + 6 Malonyl-acyl-carrierprotein- + Fatty Acid (n-C5:0 ACP) -> 6 CO2 + 6 H2O + 12 NADP + 6 ACP + heptadecanoyl-ACP (n-C17:0ACP)  (cytosol)
   Genes: NODE_2_length_407529_cov_358.911617_330738_329512

31. MALONYL-ACPDECARBOX-RXN, EC 2.3.1.179, 2.3.1.41
   H+ + Malonyl-acyl-carrierprotein- -> CO2 + Acetyl-ACP  (cytosol)
   Genes: NODE_2_length_407529_cov_358.911617_330738_329512

32. Acyl-[acyl-carrier-protein]:malonyl-[acyl-carrier-protein] C-acyltransferase (decarboxylating), EC 2.3.1.179, 2.3.1.41
   H+ + Malonyl-acyl-carrierprotein- + Acetyl-ACP -> CO2 + ACP + Acetoacetyl-ACP  (cytosol)
   Genes: NODE_2_length_407529_cov_358.911617_330738_329512 or NODE_2_length_407529_cov_358.911617_333681_332743

Subsystem: (5Z)-dodecenoate biosynthesis II